Model Exported from COBRA Toolbox (emilpaulitz/PCM): Aminoacyl-tRNA biosynthesis
Organism: an organism or community that the file does not name
21 reactions and 15 genes.

1. L-alanine:tRNA(Ala) ligase (AMP-forming) (R03038), EC 6.1.1.7
   Adenosine 5-triphosphate + L-Alanine + tRNA(Ala) → Diphosphate, Pyrophosphate + Adenosine 5-monophosphate + L-Alanyl-tRNA  (chloroplast)
   Genes: At5g22800
   Note: Imported from aragem model, gpr from Uniprot

2. L-Cysteine:tRNA(Cys) ligase (AMP-forming) (R03650), EC 6.1.1.16
   Adenosine 5-triphosphate + Cysteine + tRNA(Cys) ⇌ Diphosphate, Pyrophosphate + Adenosine 5-monophosphate + L-Cysteinyl-tRNA(Cys)  (chloroplast)
   Genes: At2g31170

3. L-Methionine:tRNAMet ligase (AMP-forming) (R03659), EC 6.1.1.10
   Adenosine 5-triphosphate + L-Methionine + tRNA(Met) ⇌ Diphosphate, Pyrophosphate + Adenosine 5-monophosphate + L-Methionyl-tRNA  (chloroplast)
   Genes: At3g55400

4. L-Isoleucine:tRNA(Ile) ligase (AMP-forming) (R03656), EC 6.1.1.5
   Adenosine 5-triphosphate + L-Isoleucine + tRNA(Ile) ⇌ Diphosphate, Pyrophosphate + Adenosine 5-monophosphate + L-Isoleucyl-tRNA(Ile)  (chloroplast)
   Genes: At5g49030

5. L-Valine:tRNAVal ligase (AMP-forming) (R03665), EC 6.1.1.9
   Adenosine 5-triphosphate + L-Valine + tRNA(Val) ⇌ Diphosphate, Pyrophosphate + Adenosine 5-monophosphate + L-Valyl-tRNA(Val)  (chloroplast)
   Genes: At5g16715

6. L-Tryptophan -tRNA(Trp) ligase (AMP-forming) (R03664), EC 6.1.1.2
   Adenosine 5-triphosphate + L-Tryptophan + tRNA(Trp) ⇌ Diphosphate, Pyrophosphate + Adenosine 5-monophosphate + L-Tryptophanyl-tRNA(Trp)  (chloroplast)
   Genes: At2g25840

7. L-glutamine:tRNA(Gln) ligase (AMP-forming) (R03652), EC 6.1.1.18
   Adenosine 5-triphosphate + Glutamine + tRNA(Gln) ⇌ Diphosphate, Pyrophosphate + Adenosine 5-monophosphate + Glutaminyl-tRNA  (chloroplast)

8. L-histidine:tRNA(His) ligase (AMP-forming) (R03655), EC 6.1.1.21
   Adenosine 5-triphosphate + L-Histidine + tRNA(His) ⇌ Diphosphate, Pyrophosphate + Adenosine 5-monophosphate + L-Histidyl-tRNA(His)  (chloroplast)

9. L-leucine:tRNA(Leu) ligase (AMP-forming) (R03657), EC 6.1.1.4
   Adenosine 5-triphosphate + L-Leucine + tRNA(Leu) ⇌ Diphosphate, Pyrophosphate + Adenosine 5-monophosphate + L-Leucyl-tRNA  (chloroplast)

10. L-phenylalanine:tRNA(Ala) ligase (AMP-forming) (R03660), EC 6.1.1.20
   Adenosine 5-triphosphate + Phenylalanine + tRNA(Phe) ⇌ Diphosphate, Pyrophosphate + Adenosine 5-monophosphate + L-Phenylalanyl-tRNA(Phe)  (chloroplast)

11. L-threonine:tRNA(Thr) ligase (AMP-forming) (R03663), EC 6.1.1.3
   Adenosine 5-triphosphate + L-Threonine + tRNA(Thr) ⇌ Diphosphate, Pyrophosphate + Adenosine 5-monophosphate + L-Threonyl-tRNA(Thr)  (chloroplast)

12. L-arginine:tRNA(Arg) ligase (AMP-forming) (R03646), EC 6.1.1.19
   Adenosine 5-triphosphate + L-Arginine + tRNA(Arg) → Diphosphate, Pyrophosphate + Adenosine 5-monophosphate + L-Arginyl-tRNA(Arg)  (chloroplast)
   Genes: At4g26300
   Note: Imported from aragem model, gpr from Uniprot

13. glycine:tRNA(Gly) ligase (AMP-forming) (R03654), EC 6.1.1.14
   Adenosine 5-triphosphate + Glycine + tRNA(Gly) → Diphosphate, Pyrophosphate + Adenosine 5-monophosphate + Glycyl-tRNA(Gly)  (chloroplast)
   Genes: At3g48110
   Note: Imported from aragem model, gpr from Uniprot

14. L-serine:tRNA(Ser) ligase (AMP-forming) (R03662), EC 6.1.1.11
   Adenosine 5-triphosphate + Serine + tRNA(Ser) → Diphosphate, Pyrophosphate + Adenosine 5-monophosphate + L-Seryl-tRNA(Ser)  (chloroplast)
   Genes: At1g11870
   Note: Imported from aragem model, gpr from Uniprot

15. L-lysine:tRNALys ligase (AMP-forming) (R03658), EC 6.1.1.6
   Adenosine 5-triphosphate + Lysine + tRNA(Lys) → Diphosphate, Pyrophosphate + Adenosine 5-monophosphate + L-Lysyl-tRNA  (chloroplast)
   Genes: At3g13490
   Note: Imported from aragem model, gpr from Uniprot

16. L-asparagine:tRNA(Asn) ligase (AMP-forming) (R03648), EC 6.1.1.22
   Adenosine 5-triphosphate + L-Asparagine + tRNA(Asn) → Diphosphate, Pyrophosphate + Adenosine 5-monophosphate + L-Asparaginyl-tRNA(Asn)  (chloroplast)
   Genes: At4g17300
   Note: Imported from aragem model, gpr from Uniprot

17. L-aspartate:tRNA(Asp) ligase (AMP-forming) (R05577), EC 6.1.1.12, 6.1.1.23
   Adenosine 5-triphosphate + Aspartate + tRNA(Asp) → Diphosphate, Pyrophosphate + Adenosine 5-monophosphate + L-Aspartyl-tRNA(Asp)  (chloroplast)
   Genes: At4g33760
   Note: Imported from aragem model, gpr from Uniprot

18. L-tyrosine:tRNA(Tyr) ligase (AMP-forming) (R02918), EC 6.1.1.1
   Adenosine 5-triphosphate + L-Tyrosine + tRNA(Tyr) → Diphosphate, Pyrophosphate + Adenosine 5-monophosphate + L-Tyrosyl-tRNA(Tyr)  (chloroplast)
   Genes: At3g02660
   Note: Imported from aragem model, gpr from Uniprot

19. L-proline:tRNA(Pro) ligase (AMP-forming) (R03661), EC 6.1.1.15
   Adenosine 5-triphosphate + L-Proline + tRNA(Pro) → Diphosphate, Pyrophosphate + Adenosine 5-monophosphate + L-Prolyl-tRNA(Pro)  (chloroplast)
   Genes: At5g52520
   Note: Imported from aragem model, gpr from Uniprot

20. L-glutamate:tRNA(Gln) ligase (AMP-forming) (R03651), EC 6.1.1.24
   Adenosine 5-triphosphate + Glutamate + tRNA(Gln) → Diphosphate, Pyrophosphate + Adenosine 5-monophosphate + L-Glutamyl-tRNA(Gln)  (chloroplast)
   Note: Evidence and GPR from Uniprot or BRENDA

21. Glu-tRNA(Gln):L-glutamine amido-ligase (ADP-forming) (R03905), EC 6.3.5.7
   H2O, water + Adenosine 5-triphosphate + Glutamine + L-Glutamyl-tRNA(Gln) → Adenosine 5-diphosphate + Orthophosphate + Glutamate + H+, proton + Glutaminyl-tRNA  (chloroplast)
   Genes: At3g25660
   Note: Evidence and GPR from Uniprot or BRENDA

Genes: At5g22800, At4g26300, At2g31170, At3g48110, At1g11870, At3g13490, At3g55400, At4g17300, At5g49030, At5g16715, At4g33760, At3g02660, At2g25840, At5g52520, At3g25660